Biosynthesis of type II polyketide products in Escherichia coli (strain B / REL606)
Subsystem of Path2Models BMID000000140505, a genome-scale metabolic model of Escherichia coli (strain B / REL606). It holds 1 reaction and 2 genes.
The model assigns no subsystems; reactions are grouped by the KEGG pathway of their KEGG reaction, so a group may be only a fragment of its pathway. Arrows are two-way because the pipeline did not curate directions.

reaction | equation | compartment | EC | gene rule | PMID
FMNH2:NAD+ oxidoreductase | 2 H(+) + NADH(2-) + flavin mononucleotide <-> FMNH2 + NAD(+) | intracellular | 1.5.1.-, 1.5.1.29, 1.5.1.39, 1.5.1.41, 1.5.1.42 | ECB_03735 or ECB_00941 | -

Genes: ECB_03735, ECB_00941